A KEGG organism pathway
Organism: Arthrobacter sp. NyZ413 (Prokaryotes > Bacteria > Actinomycetota > Arthrobacter)
The steps and any description are KEGG's general ones. This genome's genes are matched to them by orthology.

Reaction sequence 1
1) 5-Phospho-alpha-D-ribose 1-diphosphate + L-Glutamine => 5-Phosphoribosylamine. 5-Phosphoribosylamine + Diphosphate + L-Glutamate <=> L-Glutamine + 5-Phospho-alpha-D-ribose 1-diphosphate + H2O (R01072, EC 2.4.2.14). Catalysed by amidophosphoribosyltransferase: purF (ABCW42_17895).
2) 5-Phosphoribosylamine => 5'-Phosphoribosylglycinamide. ATP + 5-Phosphoribosylamine + Glycine <=> ADP + Orthophosphate + 5'-Phosphoribosylglycinamide (R04144, EC 6.3.4.13). Catalysed by phosphoribosylamine---glycine ligase: purD (ABCW42_17295).
3) 5'-Phosphoribosylglycinamide => 5'-Phosphoribosyl-N-formylglycinamide. 10-Formyltetrahydrofolate + 5'-Phosphoribosylglycinamide <=> Tetrahydrofolate + 5'-Phosphoribosyl-N-formylglycinamide (R04325, EC 2.1.2.2). Catalysed by phosphoribosylglycinamide formyltransferase 1: purN (ABCW42_05630).
4) 5'-Phosphoribosyl-N-formylglycinamide => 2-(Formamido)-N1-(5'-phosphoribosyl)acetamidine. ATP + 5'-Phosphoribosyl-N-formylglycinamide + L-Glutamine + H2O <=> ADP + Orthophosphate + 2-(Formamido)-N1-(5'-phosphoribosyl)acetamidine + L-Glutamate (R04463, EC 6.3.5.3). Catalysed by phosphoribosylformylglycinamidine synthase subunit PurS: purS (ABCW42_01730); phosphoribosylformylglycinamidine synthase subunit PurQ / glutaminase: purQ (ABCW42_01725); phosphoribosylformylglycinamidine synthase subunit PurL: purL (ABCW42_01720).
5) 2-(Formamido)-N1-(5'-phosphoribosyl)acetamidine => Aminoimidazole ribotide. ATP + 2-(Formamido)-N1-(5'-phosphoribosyl)acetamidine <=> ADP + Orthophosphate + Aminoimidazole ribotide (R04208, EC 6.3.3.1). Catalysed by phosphoribosylformylglycinamidine cyclo-ligase: purM (ABCW42_17900).
6) Aminoimidazole ribotide => 5-Carboxyamino-1-(5-phospho-D-ribosyl)imidazole. ATP + Aminoimidazole ribotide + HCO3- <=> ADP + Orthophosphate + 5-Carboxyamino-1-(5-phospho-D-ribosyl)imidazole (R07404, EC 6.3.4.18). Catalysed by 5-(carboxyamino)imidazole ribonucleotide synthase: ABCW42_06145.
7) 5-Carboxyamino-1-(5-phospho-D-ribosyl)imidazole <=> 1-(5-Phospho-D-ribosyl)-5-amino-4-imidazolecarboxylate (R07405, EC 5.4.99.18). Catalysed by 5-(carboxyamino)imidazole ribonucleotide mutase: purE (ABCW42_06140).
8) 1-(5-Phospho-D-ribosyl)-5-amino-4-imidazolecarboxylate <=> 1-(5'-Phosphoribosyl)-5-amino-4-(N-succinocarboxamide)-imidazole. ATP + 1-(5-Phospho-D-ribosyl)-5-amino-4-imidazolecarboxylate + L-Aspartate <=> ADP + Orthophosphate + 1-(5'-Phosphoribosyl)-5-amino-4-(N-succinocarboxamide)-imidazole (R04591, EC 6.3.2.6). Catalysed by phosphoribosylaminoimidazole-succinocarboxamide synthase: ABCW42_17290.
9) 1-(5'-Phosphoribosyl)-5-amino-4-(N-succinocarboxamide)-imidazole <=> 1-(5'-Phosphoribosyl)-5-amino-4-imidazolecarboxamide. 1-(5'-Phosphoribosyl)-5-amino-4-(N-succinocarboxamide)-imidazole <=> Fumarate + 1-(5'-Phosphoribosyl)-5-amino-4-imidazolecarboxamide (R04559, EC 4.3.2.2). Catalysed by adenylosuccinate lyase: purB (ABCW42_19535).
10) 1-(5'-Phosphoribosyl)-5-amino-4-imidazolecarboxamide => 1-(5'-Phosphoribosyl)-5-formamido-4-imidazolecarboxamide. 10-Formyltetrahydrofolate + 1-(5'-Phosphoribosyl)-5-amino-4-imidazolecarboxamide <=> Tetrahydrofolate + 1-(5'-Phosphoribosyl)-5-formamido-4-imidazolecarboxamide (R04560, EC 2.1.2.3). Catalysed by phosphoribosylaminoimidazolecarboxamide formyltransferase / IMP cyclohydrolase: purH (ABCW42_05645).
11) 1-(5'-Phosphoribosyl)-5-formamido-4-imidazolecarboxamide <=> IMP. IMP + H2O <=> 1-(5'-Phosphoribosyl)-5-formamido-4-imidazolecarboxamide (R01127, EC 3.5.4.10). Catalysed by phosphoribosylaminoimidazolecarboxamide formyltransferase / IMP cyclohydrolase: purH.

Reaction sequence 2
1) IMP => Xanthosine 5'-phosphate. IMP + NAD+ + H2O <=> Xanthosine 5'-phosphate + NADH + H+ (R01130, EC 1.1.1.205). Catalysed by IMP dehydrogenase: ABCW42_15135, guaB (ABCW42_15140).
2) Xanthosine 5'-phosphate => GMP. ATP + Xanthosine 5'-phosphate + Ammonia <=> AMP + Diphosphate + GMP (R01230, EC 6.3.5.2). Catalysed by GMP synthase (glutamine-hydrolysing): guaA (ABCW42_15110), ABCW42_17630. Alternatively: ATP + Xanthosine 5'-phosphate + L-Glutamine + H2O <=> AMP + Diphosphate + GMP + L-Glutamate (R01231, EC 6.3.5.2). Catalysed by GMP synthase (glutamine-hydrolysing): guaA, ABCW42_17630.
3) GMP <=> GDP. ATP + GMP <=> ADP + GDP (R00332, EC 2.7.4.8). Catalysed by guanylate kinase: gmk (ABCW42_10460).
4) GDP <=> GTP. ATP + GDP <=> ADP + GTP (R00330, EC 2.7.4.6). Catalysed by nucleoside-diphosphate kinase: ndk (ABCW42_12635).

Reaction sequence 3
1) IMP => N6-(1,2-Dicarboxyethyl)-AMP. GTP + IMP + L-Aspartate <=> GDP + Orthophosphate + N6-(1,2-Dicarboxyethyl)-AMP (R01135, EC 6.3.4.4). Catalysed by adenylosuccinate synthase: ABCW42_01660.
2) N6-(1,2-Dicarboxyethyl)-AMP => AMP. N6-(1,2-Dicarboxyethyl)-AMP <=> Fumarate + AMP (R01083, EC 4.3.2.2). Catalysed by adenylosuccinate lyase: purB.
3) AMP <=> ADP. ATP + AMP <=> 2 ADP (R00127, EC 2.7.4.3). Catalysed by adenylate kinase: ABCW42_15480, ABCW42_17450, ABCW42_21710.
4) ADP <=> ATP. ATP + NDP <=> ADP + Nucleoside triphosphate (R00331, EC 2.7.4.6). Catalysed by nucleoside-diphosphate kinase: ndk.

Reaction sequence 4
1) ADP => dADP. dADP + Thioredoxin disulfide + H2O <=> Thioredoxin + ADP (R02017, EC 1.17.4.1). Catalysed by ribonucleoside-diphosphate reductase alpha chain: nrdE (ABCW42_12320); ribonucleoside-diphosphate reductase beta chain: nrdF (ABCW42_12315).
2) dADP <=> dATP. ATP + dADP <=> ADP + dATP (R01137, EC 2.7.4.6). Catalysed by nucleoside-diphosphate kinase: ndk.
3) New starting compound: GDP => dGDP. dGDP + Thioredoxin disulfide + H2O <=> GDP + Thioredoxin (R02019, EC 1.17.4.1). Catalysed by ribonucleoside-diphosphate reductase alpha chain: nrdE; ribonucleoside-diphosphate reductase beta chain: nrdF.
4) dGDP <=> dGTP. ATP + dGDP <=> ADP + dGTP (R01857, EC 2.7.4.6). Catalysed by nucleoside-diphosphate kinase: ndk.
5) New starting compound: CDP => dCDP. dCDP + Thioredoxin disulfide + H2O <=> Thioredoxin + CDP (R02024, EC 1.17.4.1). Catalysed by ribonucleoside-diphosphate reductase alpha chain: nrdE; ribonucleoside-diphosphate reductase beta chain: nrdF.
6) dCDP => dCTP. ATP + dCDP <=> ADP + dCTP (R02326, EC 2.7.4.6). Catalysed by nucleoside-diphosphate kinase: ndk.
7) New starting compound: UDP => dUDP. dUDP + Thioredoxin disulfide + H2O <=> Thioredoxin + UDP (R02018, EC 1.17.4.1). Catalysed by ribonucleoside-diphosphate reductase alpha chain: nrdE; ribonucleoside-diphosphate reductase beta chain: nrdF.
8) dUDP => dUTP. ATP + dUDP <=> ADP + dUTP (R02331, EC 2.7.4.6). Catalysed by nucleoside-diphosphate kinase: ndk.

Reaction sequence 5 (genes listed for only part of it)
1) Xanthine => Urate. Reaction R02103 or R02107. No gene is listed for this step.
2) Urate => 5-Hydroxyisourate. Urate + Oxygen + H2O <=> 5-Hydroxyisourate + Hydrogen peroxide (R02106, EC 1.7.3.3). Catalysed by urate oxidase: pucL (ABCW42_17385).
3) 5-Hydroxyisourate => 5-Hydroxy-2-oxo-4-ureido-2,5-dihydro-1H-imidazole-5-carboxylate. 5-Hydroxyisourate + H2O <=> 5-Hydroxy-2-oxo-4-ureido-2,5-dihydro-1H-imidazole-5-carboxylate (R06601, EC 3.5.2.17). Catalysed by 5-hydroxyisourate hydrolase: uraH (ABCW42_17885).
4) 5-Hydroxy-2-oxo-4-ureido-2,5-dihydro-1H-imidazole-5-carboxylate => (S)-Allantoin. 5-Hydroxy-2-oxo-4-ureido-2,5-dihydro-1H-imidazole-5-carboxylate <=> (S)-Allantoin + CO2 (R06604, EC 4.1.1.97). Catalysed by 2-oxo-4-hydroxy-4-carboxy-5-ureidoimidazoline decarboxylase: ABCW42_10965, uraD (ABCW42_17880).
5) (S)-Allantoin <=> Allantoate. (S)-Allantoin + H2O <=> Allantoate (R02425, EC 3.5.2.5). Catalysed by allantoinase: allB (ABCW42_17860); allantoinase: ABCW42_20050, ABCW42_20075.
6) Allantoate <=> Urea. Reaction R02422. No gene is listed for this step.

Reaction sequence 6 (genes listed for only part of it)
1) AMP => IMP. Reaction R00181. No gene is listed for this step.
2) IMP => Inosine. IMP + H2O <=> Inosine + Orthophosphate (R01126, EC 3.1.3.5). Catalysed by 5'-nucleotidase: ABCW42_01630.
3) From the substrate of step 1: AMP => Adenosine. AMP + H2O <=> Adenosine + Orthophosphate (R00183, EC 3.1.3.5). Catalysed by 5'-nucleotidase: ABCW42_01630.
4) Adenosine => Inosine. Adenosine + H2O <=> Inosine + Ammonia (R01560, EC 3.5.4.4). Catalysed by adenosine deaminase: ABCW42_05940; purine-nucleoside/S-methyl-5'-thioadenosine phosphorylase / adenosine deaminase: ABCW42_08050.
5) Inosine <=> Hypoxanthine. Inosine + Orthophosphate <=> Hypoxanthine + alpha-D-Ribose 1-phosphate (R01863, EC 2.4.2.1). Catalysed by purine-nucleoside phosphorylase: ABCW42_06475; purine-nucleoside/S-methyl-5'-thioadenosine phosphorylase / adenosine deaminase: ABCW42_08050.
6) Hypoxanthine => Xanthine. Reaction R01768 or R01769. No gene is listed for this step.
7) Xanthine => Urate. Reaction R02103 or R02107. No gene is listed for this step.

Reaction sequence 7 (genes listed for only part of it)
1) GMP => Guanosine. GMP + H2O <=> Guanosine + Orthophosphate (R01227, EC 3.1.3.5). Catalysed by 5'-nucleotidase: ABCW42_01630.
2) Guanosine <=> Guanine. Guanosine + Orthophosphate <=> Guanine + alpha-D-Ribose 1-phosphate (R02147, EC 2.4.2.1). Catalysed by purine-nucleoside phosphorylase: ABCW42_06475; purine-nucleoside/S-methyl-5'-thioadenosine phosphorylase / adenosine deaminase: ABCW42_08050.
3) Guanine => Xanthine. Guanine + H2O <=> Xanthine + Ammonia (R01676, EC 3.5.4.3). Catalysed by guanine deaminase: ABCW42_07175.
4) Xanthine => Urate. Reaction R02103 or R02107. No gene is listed for this step.

Further reactions
- D-Ribose 5-phosphate => 5-Phospho-alpha-D-ribose 1-diphosphate. ATP + D-Ribose 5-phosphate <=> AMP + 5-Phospho-alpha-D-ribose 1-diphosphate (R01049, EC 2.7.6.1). Catalysed by ribose-phosphate pyrophosphokinase: ABCW42_06285.
- Adenine => Hypoxanthine. Adenine + H2O <=> Hypoxanthine + Ammonia (R01244, EC 3.5.4.2). Catalysed by adenine deaminase: ABCW42_05220.
- Hypoxanthine => IMP. IMP + Diphosphate <=> Hypoxanthine + 5-Phospho-alpha-D-ribose 1-diphosphate (R01132, EC 2.4.2.8). Catalysed by hypoxanthine phosphoribosyltransferase: hpt (ABCW42_00455).
- Adenine <=> Deoxyadenosine. Deoxyadenosine + Orthophosphate <=> Adenine + 2-Deoxy-D-ribose 1-phosphate (R02557, EC 2.4.2.1). Catalysed by purine-nucleoside phosphorylase: ABCW42_06475.
- dAMP <=> dADP. ATP + dAMP <=> ADP + dADP (R01547, EC 2.7.4.3). Catalysed by adenylate kinase: ABCW42_15480, ABCW42_17450, ABCW42_21710.
- dAMP <=> Deoxyadenosine. dAMP + H2O <=> Deoxyadenosine + Orthophosphate (R02088, EC 3.1.3.5). Catalysed by 5'-nucleotidase: ABCW42_01630.
- Deoxyadenosine => Deoxyinosine. Deoxyadenosine + H2O <=> Deoxyinosine + Ammonia (R02556, EC 3.5.4.4). Catalysed by adenosine deaminase: ABCW42_05940.
- Deoxyinosine <=> Hypoxanthine. Deoxyinosine + Orthophosphate <=> Hypoxanthine + 2-Deoxy-D-ribose 1-phosphate (R02748, EC 2.4.2.1). Catalysed by purine-nucleoside phosphorylase: ABCW42_06475.
- Inosine => Hypoxanthine. Inosine + H2O <=> Hypoxanthine + D-Ribose (R01770, EC 3.2.2.1, 3.2.2.2). Catalysed by purine nucleosidase: ABCW42_08385; inosine/uridine nucleosidase: ABCW42_18380.
- Adenosine => Adenine. Adenosine + H2O <=> Adenine + D-Ribose (R01245, EC 3.2.2.1). Catalysed by purine nucleosidase: ABCW42_08385.
- Adenosine <=> Adenine. Adenosine + Orthophosphate <=> Adenine + alpha-D-Ribose 1-phosphate (R01561, EC 2.4.2.1). Catalysed by purine-nucleoside phosphorylase: ABCW42_06475; purine-nucleoside/S-methyl-5'-thioadenosine phosphorylase / adenosine deaminase: ABCW42_08050.
- Xanthine => Xanthosine 5'-phosphate. Xanthosine 5'-phosphate + Diphosphate <=> Xanthine + 5-Phospho-alpha-D-ribose 1-diphosphate (R02142, EC 2.4.2.8). Catalysed by hypoxanthine phosphoribosyltransferase: hpt.
- Xanthosine 5'-phosphate => Xanthosine. Xanthosine 5'-phosphate + H2O <=> Xanthosine + Orthophosphate (R02719, EC 3.1.3.5). Catalysed by 5'-nucleotidase: ABCW42_01630.
- Xanthosine => Xanthine. Xanthosine + H2O <=> Xanthine + D-Ribose (R02143, EC 3.2.2.1). Catalysed by purine nucleosidase: ABCW42_08385.
- Xanthosine <=> Xanthine. Xanthosine + Orthophosphate <=> Xanthine + alpha-D-Ribose 1-phosphate (R02297, EC 2.4.2.1). Catalysed by purine-nucleoside phosphorylase: ABCW42_06475.
- (S)-Allantoin <=> (R)(-)-Allantoin (R03925, EC 5.1.99.3). Catalysed by allantoin racemase: ABCW42_17320, ABCW42_19810.
- (S)-Ureidoglycine => (S)-Ureidoglycolate. (S)-Ureidoglycine + H2O <=> (S)-Ureidoglycolate + Ammonia (R05554, EC 3.5.3.26). Catalysed by (S)-ureidoglycine aminohydrolase: ABCW42_17415.
- Urea => HCO3- + Ammonia. Urea + 2 H2O <=> HCO3- + 2 Ammonia (R13420, EC 3.5.1.5). Catalysed by urease subunit alpha: ureC (ABCW42_00730); urease subunit beta: ABCW42_00725; urease subunit gamma: ABCW42_00720.
- ADP => P1,P4-Bis(5'-adenosyl)tetraphosphate. ADP + ATP <=> Orthophosphate + P1,P4-Bis(5'-adenosyl)tetraphosphate (R00126, EC 2.7.7.53). Catalysed by ATP adenylyltransferase: ABCW42_10245.
- ATP => AMP. ATP + H2O <=> AMP + Diphosphate (R00087, EC 3.6.1.9). Catalysed by nucleoside triphosphate diphosphatase: ABCW42_05945.
- ATP => 3',5'-Cyclic AMP. ATP <=> 3',5'-Cyclic AMP + Diphosphate (R00089, EC 4.6.1.1). Catalysed by adenylate cyclase: ABCW42_06565.
- 3',5'-Cyclic AMP => AMP. 3',5'-Cyclic AMP + H2O <=> AMP (R00191, EC 3.1.4.53). Catalysed by 3',5'-cyclic-AMP phosphodiesterase: ABCW42_01855, ABCW42_03185.
- Guanosine => Guanine. Guanosine + H2O <=> Guanine + D-Ribose (R01677, EC 3.2.2.1). Catalysed by purine nucleosidase: ABCW42_08385.
- Guanine => GMP. GMP + Diphosphate <=> Guanine + 5-Phospho-alpha-D-ribose 1-diphosphate (R01229, EC 2.4.2.8). Catalysed by hypoxanthine phosphoribosyltransferase: hpt.
- dGTP => dGMP. dGTP + H2O <=> dGMP + Diphosphate (R01855, EC 3.6.1.-). Catalysed by XTP/dITP diphosphohydrolase: rdgB (ABCW42_13495).
- dGMP <=> Deoxyguanosine. dGMP + H2O <=> Deoxyguanosine + Orthophosphate (R01968, EC 3.1.3.5). Catalysed by 5'-nucleotidase: ABCW42_01630.
- dGMP <=> dGDP. ATP + dGMP <=> ADP + dGDP (R02090, EC 2.7.4.8). Catalysed by guanylate kinase: gmk.
- N6-Succino-2-amino-2'-deoxyadenylate => dZMP. N6-Succino-2-amino-2'-deoxyadenylate <=> dZMP + Fumarate (R12851, EC 4.3.2.2). Catalysed by adenylosuccinate lyase: purB.
- dZMP => dZDP. dZMP + ATP <=> dZDP + ADP (R12852, EC 2.7.4.8). Catalysed by guanylate kinase: gmk.
- dZDP => dZTP. dZDP + ATP <=> dZTP + ADP (R12853, EC 2.7.4.6). Catalysed by nucleoside-diphosphate kinase: ndk.
- Deoxyguanosine <=> Guanine. Deoxyguanosine + Orthophosphate <=> Guanine + 2-Deoxy-D-ribose 1-phosphate (R01969, EC 2.4.2.1). Catalysed by purine-nucleoside phosphorylase: ABCW42_06475.
- dGTP => Deoxyguanosine. dGTP + H2O <=> Deoxyguanosine + Triphosphate (R01856, EC 3.1.5.1). Catalysed by dGTPase: ABCW42_06830.
- GTP => GMP. GTP + H2O <=> GMP + Diphosphate (R00426, EC 3.6.1.9). Catalysed by nucleoside triphosphate diphosphatase: ABCW42_05945.
- GTP => Guanosine 3'-diphosphate 5'-triphosphate. ATP + GTP <=> AMP + Guanosine 3'-diphosphate 5'-triphosphate (R00429, EC 2.7.6.5). Catalysed by GTP diphosphokinase / guanosine-3',5'-bis(diphosphate) 3'-diphosphatase: ABCW42_10310.
- Guanosine 3'-diphosphate 5'-triphosphate <=> Guanosine 3',5'-bis(diphosphate). Guanosine 3'-diphosphate 5'-triphosphate + H2O <=> Guanosine 3',5'-bis(diphosphate) + Orthophosphate (R03409, EC 3.6.1.11, 3.6.1.40). Catalysed by exopolyphosphatase / guanosine-5'-triphosphate,3'-diphosphate pyrophosphatase: ABCW42_05965, ABCW42_17060.
- Guanosine 3',5'-bis(diphosphate) <=> GDP. Guanosine 3',5'-bis(diphosphate) + H2O <=> GDP + Diphosphate (R00336, EC 3.1.7.2). Catalysed by GTP diphosphokinase / guanosine-3',5'-bis(diphosphate) 3'-diphosphatase: ABCW42_10310.
- GTP => 3',5'-Cyclic GMP. GTP <=> 3',5'-Cyclic GMP + Diphosphate (R00434, EC 4.6.1.1). Catalysed by adenylate cyclase: ABCW42_06565.
- IDP <=> ITP. ATP + IDP <=> ADP + ITP (R00722, EC 2.7.4.6). Catalysed by nucleoside-diphosphate kinase: ndk.
- ITP => IMP. ITP + H2O <=> IMP + Diphosphate (R00720, EC 3.6.1.66). Catalysed by XTP/dITP diphosphohydrolase: rdgB; nucleoside triphosphate diphosphatase: ABCW42_05945.
- ADP-ribose => D-Ribose 5-phosphate. ADP-ribose + H2O <=> AMP + D-Ribose 5-phosphate (R01054, EC 3.6.1.13, 3.6.1.-). Catalysed by ADP-ribose diphosphatase: ABCW42_03405.
- alpha-D-Ribose 1-phosphate <=> D-Ribose 5-phosphate (R01057, EC 5.4.2.2). Catalysed by phosphoglucomutase: pgm (ABCW42_00285).
- XTP => Xanthosine 5'-phosphate. XTP + H2O <=> Xanthosine 5'-phosphate + Diphosphate (R02720, EC 3.6.1.66). Catalysed by XTP/dITP diphosphohydrolase: rdgB.
- dIDP <=> dITP. ATP + dIDP <=> ADP + dITP (R03530, EC 2.7.4.6). Catalysed by nucleoside-diphosphate kinase: ndk.
- dITP => 2'-Deoxyinosine 5'-phosphate. dITP + H2O <=> 2'-Deoxyinosine 5'-phosphate + Diphosphate (R03531, EC 3.6.1.66). Catalysed by XTP/dITP diphosphohydrolase: rdgB.
- Sulfate => Adenylyl sulfate. ATP + Sulfate <=> Diphosphate + Adenylyl sulfate (R00529, EC 2.7.7.4). Catalysed by sulfate adenylyltransferase subunit 1: ABCW42_16185; sulfate adenylyltransferase subunit 2: cysD (ABCW42_16190).
- Adenylyl sulfate => P1,P4-Bis(5'-adenosyl)tetraphosphate. Adenylyl sulfate + ATP <=> Sulfate + P1,P4-Bis(5'-adenosyl)tetraphosphate (R01618, EC 2.7.7.53). Catalysed by ATP adenylyltransferase: ABCW42_10245.

Name of this pathway: Purine metabolism - Arthrobacter sp. NyZ413
KEGG pathway artn00230
Class: Metabolism > Nucleotide metabolism

Modules complete in this genome
- De novo purine biosynthesis, PRPP + glutamine => IMP (M00048)
- Adenine ribonucleotide biosynthesis, IMP => ADP,ATP (M00049)
- Guanine ribonucleotide biosynthesis, IMP => GDP,GTP (M00050)
- Deoxyribonucleotide biosynthesis, ADP/GDP/CDP/UDP => dATP/dGTP/dCTP/dUTP (M00053)
- PRPP biosynthesis, ribose-5P => PRPP (M00005)
